1358.1413 (emmamglass/ProbioticsAndWomensHealth): Reactions with no subsystem
Organism: Lactococcus lactis
91 reactions and 113 genes.
Gene identifiers with a prefix, such as lls:lilo_0719, appear to be sequence matches in KEGG and can belong to other species.

- H2S2O3 + O-Acetyl-L-serine + trdrd <-> Acetate + Sulfite + L-Cysteine + trdox + H+ in the cytosol. O3-Acetyl-L-serine acetate-lyase (adding hydrogen sulfide) (EC 2.5.1.47, 2.5.1.49), encoded by lls:lilo_0719 or llt:CVCAS_0449 or llk:LLKF_0052 or mbry:B1812_01580.
- 3 H2O + NADP + H2S <-> NADPH + 5 H+ + Sulfite in the cytosol. Hydrogen Sulfide Nadp Oxidoreductase, encoded by psee:FRP1_04770.
- L-Cysteine + O-Succinyl-L-homoserine -> Cystathionine + Succinate + H+ in the cytosol. O-Succinylhomoserine (Thiol)-Lyase (EC 2.5.1.48), encoded by lls:lilo_1923.
- O2 + 2-Oxoglutarate + L-Methionine <-> CO2 + Succinate + L-Methionine S-oxide in the cytosol. rxn45777_c, no gene assigned.
- 3 Fumarate + ProtoporphyrinogenIX <-> 3 Succinate + Protoporphyrin in the cytosol. protoporphyrinogen oxidase (anaerobic) (EC 1.3.3.4), no gene assigned.
- 3 O2 + 6 H+ + ProtoporphyrinogenIX <-> 6 H2O + Protoporphyrin in the cytosol. Protoporphyrinogen oxidase (EC 1.3.3.4), no gene assigned.
- 0.5 L-Alanine + 0.25 L-Arginine + 0.5 L-Asparagine + 0.5 L-Aspartate + 0.05 L-Cysteine + 0.25 L-Glutamine + 0.5 L-Glutamate + 0.5 Glycine + 0.05 L-Histidine + 0.5 L-Isoleucine + 0.5 L-Leucine + 0.5 L-Lysine + 0.25 L-Methionine + 0.5 L-Phenylalanine + 0.25 L-Proline + 0.5 L-Serine + 0.5 L-Threonine + 0.05 L-Tryptophan + 0.25 L-Tyrosine + 0.5 L-Valine + H2O + 20 ATP -> Protein biosynthesis + 20 ADP + 20 Phosphate in the cytosol. Protein biosynthesis, no gene assigned.
- 0.4 Protein biosynthesis + 0.15 RNA transcription + 0.05 DNA replication + 0.05 Lipid + 0.2 Cell Wall polymer + 0.2 Cofactor Pool + 20 H2O + 20 ATP -> Biomass + 20 ADP + 20 Phosphate in the cytosol. Biomass Reaction, no gene assigned.
- 2 GTP <-> cdiGMP + 2 PPi + 2 H+ in the cytosol. Pled (EC 2.7.7.65), encoded by asoc:CB4_03438 or kst:KSMBR1_1896 or gba:J421_2715 or pdc:CDIF630_00650 or caby:Cabys_1654 or mpy:Mpsy_1340.
- 6-O-phosphonato-alpha-D-glucopyranose + NADP <-> NADPH + H+ + 6-phospho-D-glucono-1-5-lactone in the cytosol. Glucose 6-Phosphate Dehydrogenase (G6P-A) (EC 1.1.1.49), encoded by llk:LLKF_2489.
- 2-Dehydro-D-galactonate + NADP <-> 2,5-diketo-D-gluconate + NADPH + H+ in the cytosol. 2-dehydro-L-idonate:NADP+ 5-oxidoreductase (EC 1.1.1.274), encoded by pio:PI20285_02160 or lali:LA20249_09005 or wcf:C6P13_01840 or lacy:A4V08_24245 or amyc:CU254_05605 or sbh:SBI_02740 or sht:KO02_08310.
- Selenomethionine + H2O + ATP <-> Se-Adenosylselenomethionine + Phosphate + PPi + H+ in the cytosol. Atp:L-Selenomethione S-Adenosyltransferase (EC 2.5.1.6), encoded by llk:LLKF_2095 or lld:P620_11055 or lla:L153408.
- N-Acetylmuramoyl-Ala + H2O <-> N-Acetyl-D-muramoate + L-Alanine in the cytosol. N-Acetylmuramoyl-Ala amidohydrolase (EC 3.5.1.28), encoded by bhan:CGC63_04110 or carc:NY10_944 or seqi:A6J79_07710 or bsus:Q433_10215 or sang:SAIN_1206 or geq:CG018_04855 or tkr:C7K43_00950 or sbac:BVH56_05475 or cdj:BFC22_03470 or micg:GJV80_20440 or jeh:EJN90_06415 or aoe:Clos_2439.
- 1,2-Diacyl-3-O-(alpha-D-glucopyranosyl)-sn-glycerol + UDP-glucose <-> Glcalpha1->2Glcalpha1->3acyl2Gro + UDP in the cytosol. Udp-Glucose:1,2-Diacyl-3-O-(Alpha-D-Glucopyranosyl)-Sn-Glycerol (1->2) Glucosyltransferase (EC 2.4.1.208), encoded by lla:L189090.
- Adenylylselenate + ATP <-> 3'-Phosphoadenylylselenate + ADP + H+ in the cytosol. ATP:adenylylsulfate 3'-phosphotransferase (EC 2.7.1.25), encoded by rpe:RPE_1761 or nio:NITINOP_1277 or star:G3545_22785 or rva:Rvan_2159 or cad:Curi_c25190 or fer:FNB15_04195.
- Cyanoglycoside + H2O <-> Cyanohydrin + D-Glucose in the cytosol. Cyanoglycoside glucohydrolase (EC 3.2.1.21), encoded by lpk:LACPI_0678.
- Galactose + D-Glucose -> LACT + H2O in the cytosol. B-Galactosidase (EC 3.2.1.108, 3.2.1.23), encoded by llk:LLKF_2164 or lrs:PX52LOC_03356.
- Adenosine 3-5-bisphosphate + H2O -> Phosphate + AMP in the cytosol. 3'(2'),5'-BISPHOSPHATE-NUCLEOTIDASE-RXN (EC 3.1.3.7), encoded by kst:KSMBR1_2007 or pri:PRIO_2916 or llx:NCDO2118_0751 or sns:VC03_05230 or cbq:AL705_01010 or dal:Dalk_2742.
- Dihydrolipoamide + NAD <-> NADH + H+ + Lipoamide in the cytosol. Dihydrolipoamide Dehydrogenase (EC 1.8.1.4), encoded by lla:L0036.
- Lipoamide + Pyruvate + H+ -> S-Acetyldihydrolipoamide + CO2 in the cytosol. PYRUVATEDECARB-RXN (EC 1.2.4.1), encoded by lla:L0033 or lla:L0034.
- H+ + 3-Methyl-2-oxobutanoate + Lipoamide -> S-(2-Methylpropionyl)-dihydrolipoamide + CO2 in the cytosol. 3-Methyl-2-Oxobutanoate:Lipoamide Oxidoreductase(Decarboxylating And Acceptor-2-Methylpropanoylating) (EC 1.2.4.4), encoded by ara:Arad_3395.
- 2-Oxo-3-methylvalerate + H+ + Lipoamide <-> S-(2-Methylbutanoyl)-dihydrolipoamide + CO2 in the cytosol. 2-oxoisovalerate dehydrogenase, putative / 3-methyl-2-oxobutanoate dehydrogenase, putative / branched-chain alpha-keto acid dehydrogenase E1 alpha subunit, putative (EC 1.2.4.4), encoded by ara:Arad_3395.
- Se-Adenosylselenohomocysteine + H2O <-> Selenohomocysteine + Adenosine in the cytosol. Se-Adenosylselenohomocysteine hydrolase (EC 3.3.1.1), encoded by stl:stu0293.
- 14 Farnesylfarnesylgeraniol + 37 1-4-Dihydroxy-2-naphthoate <-> 47 2dmmq7 + 27 CO2 + 14 PPi + 135 H+ in the cytosol. R05617_c, encoded by llk:LLKF_0179 or lpg:BB562_09655 or esg:EsVE80_25340.
- cellobiose 6-phoshate + H2O <-> beta-D-Glucose + beta-D-Glucose 6-phosphate in the cytosol. 6-Phospho-Beta-D-Glucosyl-(1->4)-D-Glucose 6-Phosphoglucohydrolase (EC 3.2.1.86), encoded by lls:lilo_1407 or llk:LLKF_0837 or lls:lilo_1377 or lls:lilo_1650 or lla:L22116 or ega:AL523_00890 or sapi:SAPIS_v1c04260 or lla:L179659.
- Base Q + tRNA guanine <-> tRNA queuine + Guanine in the cytosol. tRNA-guanine:queuine tRNA-ribosyltransferase (EC 2.4.2.29), encoded by lla:L0361 or psf:PSE_3210.
- UDP-L-arabinofuranose <-> UDP-L-arabinose in the cytosol. Os03g0599800 protein (EC 5.4.99.30), encoded by llw:kw2_0205 or llj:LG36_0201.
- tRNA uridine + C15812 + ATP <-> tRNA containing s2U + C15811 + PPi + AMP in the cytosol. [enzyme]-S-sulfanylcysteine:tRNA-uridine sulfurtransferase(ATP-hydrolysing) (EC 2.8.1.4), encoded by lla:L52034.
- dTDPglucose <-> dTDP-galactose in the cytosol. dTDPglucose 4-epimerase (EC 5.1.3.2), encoded by mcab:HXZ27_10790 or lld:P620_01380 or rsu:NHU_01502 or mtu:Rv0806c or lls:lilo_1969.
- Monocarboxylic acid amide + H2O <-> Carboxylic acid + NH3 in the cytosol. Monocarboxylic acid amide amidohydrolase (EC 3.5.1.4), encoded by lld:P620_01150 or lagg:B0E33_10030 or vei:Veis_0353.
- NAD + 4-(Phosphonooxy)-threonine -> NADH + CO2 + 3-Amino-2-oxopropyl phosphate in the cytosol. 4-(phosphonooxy)threonine:NAD oxidoreductase (EC 1.1.1.262), encoded by rhj:HZY79_12550.
- Purine + Ribose 1-phosphate -> Nebularine + Phosphate in the cytosol. Purine-Nucleoside:Phosphate Ribosyltransferase (EC 2.4.2.1), encoded by lla:L156559.
- Vitamin K + NADH + H+ <-> Reduced Vitamin K + NAD in the cytosol. NADH:(quinone-acceptor) oxidoreductase (EC 1.6.5.2), encoded by carg:RSJ17_07535 or llt:CVCAS_2199 or dgi:Desgi_2643.
- Citrate <-> Isocitrate in the cytosol. Aconitate Hydratase, Glyoxysome (EC 4.2.1.3), encoded by llt:CVCAS_0568.
- ATP + N-Acetyl-beta-D-glucosamine <-> 2-acetamido-2-deoxy-1-O-phosphonato-alpha-D-glucopyranose + ADP + H+ in the cytosol. ATP:N-acetyl-D-glucosamine 1-phosphotransferase (EC 2.7.1.162), encoded by cgrn:4412665_01849 or sgn:SGRA_0649.
- H2O + NAD + UDP-glucose -> UDPglucuronate + NADH + 4 H+ in the cytosol. Udp Glucose Nad 6 Oxidoreductase, encoded by efd:EFD32_1891.
- N-Acetyl-beta-D-galactosaminyl-(1->4)-beta-D- glucuronosylproteoglycan + UDPglucuronate <-> beta-D-Glucuronosyl-(1->3)-N-acetyl-beta-D-galactosaminyl-(1->4)- beta-D-glucuronosylproteoglycan + UDP in the cytosol. Alpha-D-Glucuronate:N-Acetyl-Beta-D-Galactosaminyl-(1->4)-Beta-D-Glucuronosyl-Proteoglycan 3-Beta-Glucuronosyltransferase (EC 2.4.1.226), encoded by this:HZT40_01845.
- tRNA with a 3' cytidine + CTP <-> tRNA with a 3' CC + PPi + H+ in the cytosol. CTP:tRNA cytidylyltransferase (EC 2.7.7.72), encoded by llj:LG36_1506.
- tRNA with a 3' CC + ATP <-> tRNA with a 3' CCA end + PPi + H+ in the cytosol. ATP:tRNA adenylyltransferase (EC 2.7.7.72), encoded by llj:LG36_1506.
- Pyruvate + 2-Hydroxyethyl-ThPP <-> TPP + (2S)-2-hydroxy-2-methyl-3-oxobutanoate in the cytosol. (S)-2-Acetolactate pyruvate-lyase (carboxylating) (EC 2.2.1.6), encoded by lla:L0079 or llt:CVCAS_1159 or llk:LLKF_1267.
- 2-Oxobutyrate + 2-Hydroxyethyl-ThPP <-> TPP + 2-Aceto-2-hydroxybutanoate in the cytosol. (S)-2-Aceto-2-hydroxybutanoate pyruvate-lyase (carboxylating) (EC 2.2.1.6), encoded by lla:L0079 or llt:CVCAS_1159 or llk:LLKF_1267.
- Pyruvate + 2-Hydroxyethyl-ThPP <-> TPP + ALCTT in the cytosol. 2-Acetolactate pyruvate-lyase (carboxylating) (EC 2.2.1.6), encoded by lla:L0079 or llt:CVCAS_1159 or llk:LLKF_1267.
- L-2-Amino-4-(hydroxymethylphosphinyl)butanoate + Acetyl-CoA <-> N-Acetylphinothricin + CoA + H+ in the cytosol. acetyl-CoA:phosphinothricin N-acetyltransferase (EC 2.3.1.183), encoded by rbs:RHODOSMS8_00830.
- Cobalt-precorrin 6B + 2 S-Adenosyl-L-methionine <-> Cobalt-precorrin 8 + CO2 + 2 S-Adenosyl-homocysteine + H+ in the cytosol. precorrin-6Y C5,15-methyltransferase (decarboxylating) (EC 2.1.1.132), encoded by mfe:Mefer_0878 or lhf:JCM16775_0540.
- Starch <-> Dextrin in the cytosol. Alpha-Amylase, Amy3, Putative / 1,4-Alpha-D-Glucan Glucanohydrolase, Putative (EC 3.2.1.1), encoded by llj:LG36_1150 or llx:NCDO2118_1779.
- Glycodeoxycholate + H2O <-> Deoxycholate + Glycine in the cytosol. Glycodeoxycholate amidohydrolase (EC 3.5.1.24), encoded by cbb:CLD_2374.
- Taurodeoxycholate + H2O <-> Taurine + Deoxycholate in the cytosol. Taurodeoxycholate amidohydrolase (EC 3.5.1.24), encoded by cbb:CLD_2374.
- NADH + H+ + Oxidized glutathione <-> NAD + 2 GSH in the cytosol. glutathione-disulfide reductase (EC 1.8.1.7), encoded by llm:llmg_2331 or lla:L0197.
- 5beta-Cholestane-3alpha,7alpha,26-triol + NAD <-> 3alpha,7alpha-Dihydroxy-5beta-cholestan-26-al + NADH + H+ in the cytosol. rxn03282 (EC 1.1.1.1), encoded by llk:LLKF_1671 or reh:H16_B1699.
- Acyl-[acyl-carrier protein] + NADP <-> trans-2,3-Dehydroacyl-[acyl-carrier protein] + NADPH + H+ in the cytosol. 1.3.1.10-RXN (EC 1.3.1.104, 1.3.1.39), encoded by llk:LLKF_0544.
- ATP + D-Fructose <-> ADP + H+ + D-fructose-6-phosphate in the cytosol. Fructokinase (EC 2.7.1.1, 2.7.1.4), encoded by efau:EFAU085_p2060 or lla:L117718.
- H2O + 1,3-Bisphospho-D-glycerate -> Phosphate + H+ + 3-Phosphoglycerate in the cytosol. Acylphosphatase (EC 3.6.1.7), encoded by lla:L196178.
- 4-Carboxy-4-hydroxy-2-oxoadipate <-> 4-Carboxy-2-oxo-3-hexenedioate + H2O in the cytosol. 4-Carboxy-4-hydroxy-2-oxoadipate hydro-lyase (EC 4.2.1.80), encoded by ebw:BWG_0239.
- D-Glucuronyl-N-acetyl-1,3-beta-D-galactosaminylproteoglycan + UDP-N-acetyl-D-galactosamine <-> N-Acetyl-beta-D-galactosaminyl-1,4-beta-D-glucuronyl-N-acetyl-1,3- beta-D-galactosaminylproteoglycan + UDP in the cytosol. Udp-N-Acetyl-D-Galactosamine:D-Glucuronyl-N-Acetyl-1,3-Beta-D-Galactosaminylproteoglycan Beta-1,4-N-Acetylgalactosaminyltransferase (EC 2.4.1.175), encoded by this:HZT40_01845.
- H2O + 2 NAD + L-Histidinol <-> 2 NADH + 3 H+ + L-Histidine in the cytosol. Histidinol dehydrogenase (EC 1.1.1.23), encoded by lls:lilo_1097.
- 1,2-Diacyl-sn-glycerol ditetradecanoyl + ATP <-> 1,2-ditetradecanoyl-sn-glycerol 3-phosphate + ADP in the cytosol. diacylglycerol kinase (n-C14:0) (EC 2.7.1.107), no gene assigned.
- 1-tetradecanoyl-sn-glycerol 3-phosphate + H+ + Myristoyl-ACP <-> 1,2-ditetradecanoyl-sn-glycerol 3-phosphate + ACP in the cytosol. 1-tetradecanoyl-sn-glycerol 3-phosphate O-acyltransferase (n-C14:0) (EC 2.3.1.51), no gene assigned.
- Glycerol-3-phosphate + Myristoyl-ACP <-> ACP + 1-tetradecanoyl-sn-glycerol 3-phosphate in the cytosol. glycerol-3-phosphate acyltransferase (C14:0) (EC 2.3.1.15), no gene assigned.
- CDP-1,2-ditetradecanoylglycerol + H2O <-> CMP + H+ + 1,2-ditetradecanoyl-sn-glycerol 3-phosphate in the cytosol. CDP-Diacylglycerol pyrophostatase (n-C14:0) (EC 3.6.1.26), no gene assigned.
- Undecaprenyl-diphospho-N-acetylmuramoyl-(N-acetylglucosamine)-L-alanyl-gamma-D-glutamyl-L-lysyl-D-alanyl-D-alanine + Undecaprenyl-diphospho-N-acetylmuramoyl--N-acetylglucosamine-L-ala-D-glu-meso-2-6-diaminopimeloyl-D-ala-D-ala + 4 ATP + H2O -> generic peptidoglycan (mass) + Bactoprenyl diphosphate + 0.5 D-Alanine + 4 ADP + 4 Phosphate in the cytosol. Peptidoglycan synthesis, no gene assigned.
- 0.05 Teichoic acid + 1.5 generic peptidoglycan (mass) -> Cell Wall polymer in the cytosol. Gram positive cell wall biosynthesis, no gene assigned.
- 1,2-Diacyl-sn-glycerol dihexadecanoyl + ATP <-> ADP + 1,2-dihexadecanoyl-sn-glycerol 3-phosphate in the cytosol. diacylglycerol kinase (n-C16:0) (EC 2.7.1.107), no gene assigned.
- 1,2-dihexadecanoyl-sn-glycerol 3-phosphate + H2O <-> 2-hexadecanoyl-sn-glycerol 3-phosphate + H+ + Palmitate in the cytosol. Phospholipase A1 (phosphatidate, n-C16:0) (periplasm) (EC 3.1.1.32), no gene assigned.
- H2O + 2-hexadecanoyl-sn-glycerol 3-phosphate <-> 2 H+ + Glycerol-3-phosphate + Palmitate in the cytosol. Lysophospholipase L2 (2-acylglycerophosphotidate, n-C16:0) (EC 3.1.1.5), no gene assigned.
- 2-octadecanoyl-sn-glycerol 3-phosphate + H2O <-> ocdca + 2 H+ + Glycerol-3-phosphate in the cytosol. Lysophospholipase L2 (2-acylglycerophosphotidate, n-C18:0) (EC 3.1.1.5), no gene assigned.
- Glycerol-3-phosphate + CDP-1,2-ditetradecanoylglycerol <-> CMP + Phosphatidylglycerophosphate ditetradecanoyl in the cytosol. Phosphatidylglycerol synthase (n-C14:0) (EC 2.7.8.5), no gene assigned.
- 0.005 Phosphatidylglycerophosphate ditetradecanoyl + 0.005 Phosphatidylglycerophosphate dihexadecanoyl + 0.005 Phosphatidylglycerol dioctadecanoyl + 0.005 Diglucosyl-1,2 dimyristoylglycerol + 0.005 Monoglucosyl-1,2 dimyristoylglycerol + 0.005 Diglucosyl-1,2 dipalmitoylglycerol + 0.005 Monoglucosyl-1,2 dipalmitoylglycerol -> Lipid in the cytosol. Lipid composition, no gene assigned.
- Glycerol-3-phosphate + CDP-1,2-dihexadecanoylglycerol <-> CMP + Phosphatidylglycerophosphate dihexadecanoyl in the cytosol. Phosphatidylglycerol synthase (n-C16:0) (EC 2.7.8.5), no gene assigned.
- H2O + 1,2-dioctadecanoyl-sn-glycerol 3-phosphate <-> H+ + ocdca + 2-octadecanoyl-sn-glycerol 3-phosphate in the cytosol. Phospholipase A1 (phosphatidate, n-C18:0) (periplasm) (EC 3.1.1.32), no gene assigned.
- CTP + 1,2-dihexadecanoyl-sn-glycerol 3-phosphate <-> CDP-1,2-dihexadecanoylglycerol + PPi + H+ in the cytosol. CDP-diacylglycerol synthetase (n-C16:0) (EC 2.7.7.41), no gene assigned.
- UDP-glucose + 1,2-Diacyl-sn-glycerol ditetradecanoyl <-> UDP + Monoglucosyl-1,2 dimyristoylglycerol in the cytosol. myristoyl-UDP-glucosyltransferase (monoglucosyl), no gene assigned.
- UDP-glucose + Monoglucosyl-1,2 dimyristoylglycerol <-> UDP + Diglucosyl-1,2 dimyristoylglycerol in the cytosol. myristoyl-UDP-glucosyltransferase (diglucosyl), no gene assigned.
- 3 H2O + 3 NADPH + Selenide <-> 3 NADP + 10 H+ + Selenite in the cytosol. Hydrogen selenide:NADP+ oxidoreductase (EC 1.8.1.2), no gene assigned.
- O2 + 2 Nitrite -> 2 Nitrate + 2 H+ in the cytosol. nitrite oxidase, no gene assigned.
- 2 NO + 2 O2 + NADH-P-OR-NOP <-> H+ + 2 Nitrate + NAD(P)+ in the cytosol. Nitric Oxide,Nad(P)H:Oxygen Oxidoreductase (EC 1.14.12.17), no gene assigned.
- O2 + 2 H+ + ABEE + NADH-P-OR-NOP <-> H2O + CO2 + p-Aminophenol + NAD(P)+ in the cytosol. 4-Aminobenzoate Hydroxylase (EC 1.14.13.27), no gene assigned.
- GTP + Mevalonic acid <-> GDP + H+ + 5-phosphomevalonate in the cytosol. mevalonate kinase (gtp), no gene assigned.
- dATP + 0.5 dCTP + TTP + 0.5 dGTP + 4 ATP + H2O -> DNA replication + 4 ADP + 4 Phosphate + PPi in the cytosol. DNA replication, no gene assigned.
- 0.5 CTP + 0.5 UTP + 2 ATP + 0.5 GTP + H2O -> RNA transcription + 2 ADP + 2 Phosphate + PPi in the cytosol. RNA transcription, no gene assigned.
- N-Acetyl-beta-D-mannosaminyl-1,4-N-acetyl-D- glucosaminyldiphosphoundecaprenol + CDPglycerol -> CMP + Teichoic acid in the cytosol. Teichoic acid biosynthesis, no gene assigned.
- H2O [extracellular] + ATP [cytosol] + 2 K+ [extracellular] + 3 Na+ [extracellular] <-> 2 K+ [cytosol] + ADP [cytosol] + Phosphate [cytosol] + H+ [cytosol] + 3 Na+ [cytosol]. Sodium Pump (EC 3.6.3.9, 7.2.2.l), no gene assigned.
- UDP-glucose + 1,2-Diacyl-sn-glycerol dihexadecanoyl <-> UDP + Monoglucosyl-1,2 dipalmitoylglycerol in the cytosol. palmitoyl-UDP-glucosyltransferase (monoglucosyl), no gene assigned.
- Monoglucosyl-1,2 dipalmitoylglycerol + UDP-glucose <-> Diglucosyl-1,2 dipalmitoylglycerol + UDP in the cytosol. palmitoyl-UDP-glucosyltransferase (diglucosyl), no gene assigned.
- 0.005 BIOT + 0.005 PAN + 0.005 Pyridoxol + 0.005 Folate + 0.005 Nicotinamide + 0.005 ABEE + 0.005 Riboflavin + 0.005 Thiamin + 0.005 Co2+ + 0.005 Mn2+ + 0.005 Mg + 0.005 Na+ + 0.005 Ca2+ + 0.005 Fe2+ + 0.005 K+ + 0.005 Cl- + 0.005 Acetyl-CoA + 0.0005 CoA + 0.0005 FAD + 0.005 NAD + 0.005 NADH + 0.005 NADP + 0.005 NADPH + 0.005 ATP + 0.005 ADP + 0.5 Phosphate + 0.005 PPi + 0.005 GTP + 0.005 GDP -> Cofactor Pool in the cytosol. Cofactor Pool, no gene assigned.
- 40 H2O + 40 ATP + N2 + 12 Reduced-ferredoxins <-> 40 ADP + 40 Phosphate + 2 NH3 + 26 H+ + 3 H2 + 12 Oxidized-ferredoxins in the cytosol. rxn41598_c (EC 1.18.6.2), no gene assigned.
- ATP + H2CO3 + Holo-[carboxylase] <-> Carboxybiotin-carboxyl-carrier protein + ADP + Phosphate + H+ in the cytosol. biotin carboxylase (EC 6.3.4.14), encoded by llk:LLKF_0798.
- Acetyl-CoA + Carboxybiotin-carboxyl-carrier protein <-> Malonyl-CoA + Holo-[carboxylase] in the cytosol. Acetyl-Coa Carboxylase (Biotin-Dependent) (EC 6.4.1.2), encoded by llk:LLKF_0799 or llm:llmg_1777.
- 14 NADPH + Acetyl-CoA + 20 H+ + 7 Malonyl-CoA -> 6 H2O + 14 NADP + 8 CoA + 7 CO2 + Palmitate in the cytosol. B-Ketoacyl Synthetase (Palmitate, N-C16:0), no gene assigned.
- 16 NADPH + Acetyl-CoA + 23 H+ + 8 Malonyl-CoA -> 7 H2O + 16 NADP + 9 CoA + 8 CO2 + ocdca in the cytosol. B-Ketoacyl Synthetase (Octadecanoate), no gene assigned.
- 2 Phosphatidylglycerol dioctadecanoyl <-> cardiolipin tetraoctadecanoyl + Glycerol in the cytosol. cardiolipin synthase (periplasmic, n-C18:0), no gene assigned.
- cardiolipin tetraoctadecanoyl + H2O <-> 1,2-dioctadecanoyl-sn-glycerol 3-phosphate + Phosphatidylglycerol dioctadecanoyl in the cytosol. cardiolipin hydrolase (periplasm, n-C18:0), no gene assigned.

Genes: lls:lilo_0719, llt:CVCAS_0449, llk:LLKF_0052, mbry:B1812_01580, asoc:CB4_03438, kst:KSMBR1_1896, gba:J421_2715, pdc:CDIF630_00650, caby:Cabys_1654, mpy:Mpsy_1340, llk:LLKF_2489, pio:PI20285_02160, lali:LA20249_09005, wcf:C6P13_01840, lacy:A4V08_24245, amyc:CU254_05605, sbh:SBI_02740, sht:KO02_08310, llk:LLKF_2095, lld:P620_11055, lla:L153408, bhan:CGC63_04110, carc:NY10_944, seqi:A6J79_07710, bsus:Q433_10215, sang:SAIN_1206, geq:CG018_04855, tkr:C7K43_00950, sbac:BVH56_05475, cdj:BFC22_03470, micg:GJV80_20440, jeh:EJN90_06415, aoe:Clos_2439, lla:L189090, rpe:RPE_1761, nio:NITINOP_1277, star:G3545_22785, rva:Rvan_2159, cad:Curi_c25190, fer:FNB15_04195, lla:L0033, lla:L0034, lpk:LACPI_0678, kst:KSMBR1_2007, pri:PRIO_2916, llx:NCDO2118_0751, sns:VC03_05230, cbq:AL705_01010, dal:Dalk_2742, lla:L0036, stl:stu0293, llk:LLKF_0179, lpg:BB562_09655, esg:EsVE80_25340, lls:lilo_1407, llk:LLKF_0837, lls:lilo_1377, lls:lilo_1650, lla:L22116, ega:AL523_00890, sapi:SAPIS_v1c04260, lla:L179659, lla:L0361, psf:PSE_3210, llw:kw2_0205, llj:LG36_0201, lla:L52034, mcab:HXZ27_10790, lld:P620_01380, rsu:NHU_01502, mtu:Rv0806c, lls:lilo_1969, lld:P620_01150, lagg:B0E33_10030, vei:Veis_0353, rhj:HZY79_12550, lls:lilo_1923, lla:L156559, carg:RSJ17_07535, llt:CVCAS_2199, dgi:Desgi_2643, llt:CVCAS_0568, cgrn:4412665_01849, sgn:SGRA_0649, ara:Arad_3395, efd:EFD32_1891, llj:LG36_1506, lla:L0079, llt:CVCAS_1159, llk:LLKF_1267, llk:LLKF_2164, lrs:PX52LOC_03356, rbs:RHODOSMS8_00830, mfe:Mefer_0878, lhf:JCM16775_0540, llj:LG36_1150, llx:NCDO2118_1779, llk:LLKF_0798, cbb:CLD_2374, llm:llmg_2331, lla:L0197, llk:LLKF_0799, llm:llmg_1777, llk:LLKF_1671, reh:H16_B1699, llk:LLKF_0544, efau:EFAU085_p2060, lla:L117718, lla:L196178, ebw:BWG_0239, this:HZT40_01845, psee:FRP1_04770, lls:lilo_1097